SRR9206247.asm1 (Gibbons-Lab/2021_microbiome_course_data): Anaplerotic Reactions
Organism: an organism or community that the file does not name
5 reactions and 5 genes.
The model file names no subsystems; reactions are grouped by the subsystem or pathway that their identifiers have in BiGG, VMH, KEGG or MetaCyc, so a group may be only a fragment of its pathway.

1. Malic enzyme (NAD), EC 1.1.1.38, 1.1.1.39
   L-Malate + NAD+ -> CO2 + NADH + Pyruvate  (cytosol)
   Genes: k141_134_93

2. Malic enzyme (NADP), EC 1.1.1.40
   L-Malate + NADP+ -> CO2 + NADPH + Pyruvate  (cytosol)
   Genes: k141_134_93

3. Inorganic diphosphatase, EC 3.6.1.1
   H2O + Diphosphate -> H+ + 2 Phosphate  (cytosol)
   Genes: k141_154_35 or k141_28_36 or k141_33_16

4. Inorganic triphosphatase, EC 3.6.1.25
   H2O + Inorganic triphosphate -> H+ + Phosphate + Diphosphate  (cytosol)
   Genes: k141_33_16

5. Phosphoenolpyruvate carboxykinase, EC 4.1.1.49
   ATP + Oxaloacetate -> ADP + CO2 + Phosphoenolpyruvate  (cytosol)
   Genes: k141_96_29